One subsystem of 1496.3082.PATRIC.KEGGprot.bhi (csbl/cdifficile_diet_interactions), a genome-scale metabolic model of an organism or community that the file does not name: 6 reactions and 3 genes.
The model file names no subsystems; reactions are grouped by the subsystem or pathway that their identifiers have in BiGG, VMH, KEGG or MetaCyc, so a group may be only a fragment of its pathway.
Identifiers like psyt:DSAG12_01122 are KEGG genes, often of other species, which seem to stand in for this genome's matching genes.

- Isovaleryl-CoA + FAD ⇌ Dimethylacryloyl-CoA + FADH2 in the cytosol. Isovaleryl-Coa Dehydrogenase (EC 1.3.8.4, 1.3.99.10, 1.3.99.3), encoded by psyt:DSAG12_01122.
- 3-Oxo-2-methylpropanoate + H2O + NAD ⇌ Methylmalonate + NADH + 2 H+ in the cytosol. (S)-Methylmalonate semialdehyde:NAD+ oxidoreductase (EC 1.2.1.3), encoded by cdf:CD630_22060.
- 4MOP + TPP + H+ ⇌ 3-Methyl-1-hydroxybutyl-TPP + CO2 in the cytosol. 3-methyl-2-oxobutanoate dehydrogenase, 4-Methyl-2-oxopentanoate transforming (EC 1.2.4.4), encoded by vbs:EGM51_15505.
- TPP + H+ + 3MOP ⇌ 2-Methyl-1-hydroxybutyl-TPP + CO2 in the cytosol. 3-methyl-2-oxobutanoate dehydrogenase, 3-Methyl-2-oxopentanoate transforming (EC 1.2.4.4), encoded by vbs:EGM51_15505.
- 2-Methyl-1-hydroxypropyl-TPP + Lipoamide ⇌ TPP + S-(2-Methylpropionyl)-dihydrolipoamide in the cytosol. 3-methyl-2-oxobutanoate dehydrogenase, 2-Methyl-1-hydroxypropyl-ThPP transforming (EC 1.2.4.4), encoded by vbs:EGM51_15505.
- TPP + H+ + 3-Methyl-2-oxobutanoate ⇌ CO2 + 2-Methyl-1-hydroxypropyl-TPP in the cytosol. 3-methyl-2-oxobutanoate dehydrogenase (EC 1.2.4.4), encoded by vbs:EGM51_15505.

Subsystem: Valine, leucine and isoleucine degradation